Biosynthesis of secondary metabolites - Capsella rubella (pink shepherd's-purse) (part 6 of 6)
KEGG pathway crb01110
Organism: Capsella rubella (pink shepherd's-purse) (Eukaryotes > Plants > Eudicots > Mustard family)
Derived from the reference map by orthology, which does not show that the pathway is active here.

Further reactions:
- L-Asparagine <=> L-Aspartate. L-Asparagine + H2O <=> L-Aspartate + Ammonia (R00485, EC 3.5.1.1). Catalysed by L-asparaginase / beta-aspartyl-peptidase: 17882868, 17892188.
- Sulfate <=> Adenylyl sulfate. ATP + Sulfate <=> Diphosphate + Adenylyl sulfate (R00529, EC 2.7.7.4). Catalysed by 3'-phosphoadenosine 5'-phosphosulfate synthase: 17876846, 17879397, 17892575, 17900075.
- L-Asparagine <=> L-Aspartate. ATP + L-Aspartate + L-Glutamine + H2O <=> AMP + Diphosphate + L-Asparagine + L-Glutamate (R00578, EC 6.3.5.4). Catalysed by asparagine synthase (glutamine-hydrolysing): 17876228, 17882420, 17886916.
- N-Acetylornithine <=> L-Ornithine. N-Acetylornithine + H2O <=> Acetate + L-Ornithine (R00669, EC 3.5.1.14, 3.5.1.16). Catalysed by acetylornithine deacetylase: 17877764; aminoacylase: 17880285, 17887806, 17897659, 17899585.
- (S)-Lactate <=> Pyruvate. (S)-Lactate + NAD+ <=> Pyruvate + NADH + H+ (R00703, EC 1.1.1.27). Catalysed by L-lactate dehydrogenase: 17880878.
- Ethanol <=> Acetaldehyde. Ethanol + NADP+ <=> Acetaldehyde + NADPH + H+ (R00746, EC 1.1.1.2). Catalysed by alcohol dehydrogenase (NADP+): 17884467, 17890130.
- Ethanol <=> Acetaldehyde. Ethanol + NAD+ <=> Acetaldehyde + NADH + H+ (R00754, EC 1.1.1.1). Catalysed by S-(hydroxymethyl)glutathione dehydrogenase / alcohol dehydrogenase: 17876385, 17876706, 17878153, 17896790, 17897077; alcohol dehydrogenase class-P: 17883670, 17895484, 17895941, 17897714.
- 5-Phosphoribosylamine <=> 5-Phospho-alpha-D-ribose 1-diphosphate. 5-Phosphoribosylamine + Diphosphate + L-Glutamate <=> L-Glutamine + 5-Phospho-alpha-D-ribose 1-diphosphate + H2O (R01072, EC 2.4.2.14). Catalysed by amidophosphoribosyltransferase: 17877936, 17880731, 17893109.
- L-Leucine <=> 4-Methyl-2-oxopentanoate. L-Leucine + 2-Oxoglutarate <=> 4-Methyl-2-oxopentanoate + L-Glutamate (R01090, EC 2.6.1.42). Catalysed by branched-chain amino acid aminotransferase: 17887394, 17887752, 17896929, 17897778, 17900156, 17900879.
- Butanoyl-CoA <=> Crotonoyl-CoA. Butanoyl-CoA + FAD <=> FADH2 + Crotonoyl-CoA (R01175, EC 1.3.3.6, 1.3.8.7). Catalysed by acyl-CoA oxidase: 17874753, 17879199, 17884842, 17887793, 17899437; acyl-CoA dehydrogenase: 17890642.
- L-Asparagine <=> 3-Cyano-L-alanine. L-Asparagine <=> 3-Cyano-L-alanine + H2O (R01267, EC 3.5.5.4, 4.2.1.65). Catalysed by beta-cyano-L-alanine hydratase/nitrilase: 17881917.
- alpha-D-Glucose <=> beta-D-Glucose (R01602, EC 5.1.3.3). Catalysed by aldose 1-epimerase: 17883403, 17885872, 17893566.
- beta-D-Glucose <=> beta-D-Glucose 6-phosphate. ATP + beta-D-Glucose <=> ADP + beta-D-Glucose 6-phosphate (R01600, EC 2.7.1.1). Catalysed by hexokinase: 17880070, 17880873, 17891119, 17891428, 17897056, 17899502.
- alpha-D-Glucose <=> alpha-D-Glucose 6-phosphate. ATP + alpha-D-Glucose <=> ADP + alpha-D-Glucose 6-phosphate (R01786, EC 2.7.1.1). Catalysed by hexokinase: 17880070, 17880873, 17891119, 17891428, 17897056, 17899502.
- (S)-3-Hydroxybutanoyl-CoA <=> Acetoacetyl-CoA. (S)-3-Hydroxybutanoyl-CoA + NAD+ <=> Acetoacetyl-CoA + NADH + H+ (R01975, EC 1.1.1.35). Catalysed by enoyl-CoA hydratase/3-hydroxyacyl-CoA dehydrogenase: 17878655, 17890904.
- 2-Hexaprenyl-3-methyl-5-hydroxy-6-methoxy-1,4-benzoquinone <=> Ubiquinone-6. 2-Hexaprenyl-3-methyl-5-hydroxy-6-methoxy-1,4-benzoquinone + S-Adenosyl-L-methionine <=> Ubiquinone-6 + S-Adenosyl-L-homocysteine (R02175, EC 2.1.1.64). Catalysed by polyprenyldihydroxybenzoate methyltransferase / 3-demethylubiquinol 3-O-methyltransferase: 17889573.
- N-Acetylornithine <=> N-Acetyl-L-glutamate 5-semialdehyde. N-Acetylornithine + 2-Oxoglutarate <=> N-Acetyl-L-glutamate 5-semialdehyde + L-Glutamate (R02283, EC 2.6.1.11). Catalysed by acetylornithine aminotransferase: 17896436.
- Cinnamaldehyde <=> Cinnamoyl-CoA. Cinnamaldehyde + CoA + NADP+ <=> Cinnamoyl-CoA + NADPH + H+ (R02506, EC 1.2.1.44). Catalysed by cinnamoyl-CoA reductase: 17881229, 17894897, 17897690, 17898740.
- (+)-Neomenthol <=> (-)-Menthone. (+)-Neomenthol + NADP+ <=> (-)-Menthone + NADPH + H+ (R02548, EC 1.1.1.208). Catalysed by (+)-neomenthol dehydrogenase: 17888559.
- Prunasin <=> Mandelonitrile. Prunasin + H2O <=> Mandelonitrile + D-Glucose (R02558, EC 3.2.1.21). Catalysed by beta-glucosidase: 111830392, 111832471, 17876017, 17878313, 17880107, 17880398, 17881086, 17881306, 17882079, 17883566, 17884768, 17885191, 17885414, 17885685, 17885752, 17886863, 17888766, 17890328, 17891711, 17892131, 17894149, 17894588, 17895027, 17896770, 17899542, 17900477; beta-glucosidase: 17882700, 17883734, 17884397, 17884994, 17885531, 17886413, 17886922; beta-glucosidase: 17880090, 17893414, 17893733, 17894400, 17894518, 17895560.
- Long-chain acyl-CoA <=> Long-chain fatty acid. Long-chain acyl-CoA + H2O <=> Long-chain fatty acid + CoA (R09450, EC 3.1.2.2). Catalysed by acyl-coenzyme A thioesterase 1/2/4: 17881051, 17900498.
- Long-chain acyl-CoA <=> Wax ester (R09474, EC 2.3.1.20). Catalysed by wax-ester synthase / diacylglycerol O-acyltransferase: 17876450, 17878727, 17881564, 17881784, 17886178, 17886958, 17887319, 17888852, 17896283; diacylglycerol/phytol O-acyltransferase: 17879912, 17880817, 17884986, 17886866, 17887396, 17892066, 17896493.
- Long-chain acyl-CoA <=> Long-chain alcohol. Long-chain acyl-CoA + 2 NADPH + 2 H+ <=> Long-chain alcohol + 2 NADP+ + CoA (R10104, EC 1.2.1.84). Catalysed by alcohol-forming fatty acyl-CoA reductase: 17874500, 17874511, 17874515, 17874518, 17879753, 17881972, 17884671, 17885201, 17885630, 17893508.
- Long-chain alcohol <=> Wax ester. Long-chain acyl-CoA + Long-chain alcohol <=> CoA + Wax ester (R13459, EC 2.3.1.75). Catalysed by wax-ester synthase / diacylglycerol O-acyltransferase: 17876450, 17878727, 17881564, 17881784, 17886178, 17886958, 17887319, 17888852, 17896283; long-chain-alcohol O-fatty-acyltransferase: 17874820, 17875121, 17875572, 17875673, 17875811, 17876661.
- Tropine <=> Tropinone. Tropine + NADP+ <=> Tropinone + NADPH + H+ (R02832, EC 1.1.1.206). Catalysed by tropinone reductase I: 111830976, 111830982, 111830983, 111830989, 111831007, 17883737, 17883985, 17887703, 17887796, 17887808, 17888285, 17888287, 17888681, 17888687, 17889299, 17889558, 17890107, 17890281, 17890317, 17890335, 17890478, 17898162, 17899740.
- Prunasin <=> Amygdalin. Prunasin + D-Glucose <=> Amygdalin + H2O (R02985, EC 3.2.1.21). Catalysed by beta-glucosidase: 111830392, 111832471, 17876017, 17878313, 17880107, 17880398, 17881086, 17881306, 17882079, 17883566, 17884768, 17885191, 17885414, 17885685, 17885752, 17886863, 17888766, 17890328, 17891711, 17892131, 17894149, 17894588, 17895027, 17896770, 17899542, 17900477; beta-glucosidase: 17882700, 17883734, 17884397, 17884994, 17885531, 17886413, 17886922; beta-glucosidase: 17880090, 17893414, 17893733, 17894400, 17894518, 17895560.
- (S)-3-Hydroxybutanoyl-CoA <=> Crotonoyl-CoA. (S)-3-Hydroxybutanoyl-CoA <=> Crotonoyl-CoA + H2O (R03026, EC 4.2.1.17). Catalysed by enoyl-CoA hydratase: 17877578; enoyl-CoA hydratase/3-hydroxyacyl-CoA dehydrogenase: 17878655, 17890904.
- Sinapine <=> 1-O-Sinapoyl-beta-D-glucose. D-Glucose + Sinapine <=> 1-O-Sinapoyl-beta-D-glucose + Choline (R03075, EC 2.3.1.91). Catalysed by serine carboxypeptidase-like 19: 17881755, 17892760.
- (S)-2-Methylbutanoyl-CoA <=> 2-Methylbut-2-enoyl-CoA. (S)-2-Methylbutanoyl-CoA + Acceptor <=> 2-Methylbut-2-enoyl-CoA + Reduced acceptor (R03172, EC 1.3.8.7). Catalysed by acyl-CoA dehydrogenase: 17890642.
- Links (S)-2-Methylbutanoyl-CoA and CoA. (S)-2-Methylbutanoyl-CoA + Enzyme N6-(dihydrolipoyl)lysine <=> CoA + [Dihydrolipoyllysine-residue (2-methylpropanoyl)transferase] S-(2-methylbutanoyl)dihydrolipoyllysine (R03174, EC 2.3.1.168). Catalysed by 2-oxoisovalerate dehydrogenase E2 component (dihydrolipoyl transacylase): 17891998.
- Lathosterol <=> 5alpha-Cholest-8-en-3beta-ol (R03353, EC 5.3.3.5). Catalysed by cholestenol Delta-isomerase: 17900773.
- (3Z)-Phytochromobilin <=> Biliverdin. (3Z)-Phytochromobilin + 2 Oxidized ferredoxin <=> Biliverdin + 2 Reduced ferredoxin (R03678, EC 1.3.7.4). Catalysed by phytochromobilin:ferredoxin oxidoreductase: 17892864.
- 5-Phosphoribosylamine <=> 5'-Phosphoribosylglycinamide. ATP + 5-Phosphoribosylamine + Glycine <=> ADP + Orthophosphate + 5'-Phosphoribosylglycinamide (R04144, EC 6.3.4.13). Catalysed by phosphoribosylamine---glycine ligase: 17900684.
- 5'-Phosphoribosylglycinamide <=> 5'-Phosphoribosyl-N-formylglycinamide. 10-Formyltetrahydrofolate + 5'-Phosphoribosylglycinamide <=> Tetrahydrofolate + 5'-Phosphoribosyl-N-formylglycinamide (R04325, EC 2.1.2.2). Catalysed by phosphoribosylglycinamide formyltransferase: 17899916.
- 5'-Phosphoribosyl-N-formylglycinamide <=> 2-(Formamido)-N1-(5'-phosphoribosyl)acetamidine. ATP + 5'-Phosphoribosyl-N-formylglycinamide + L-Glutamine + H2O <=> ADP + Orthophosphate + 2-(Formamido)-N1-(5'-phosphoribosyl)acetamidine + L-Glutamate (R04463, EC 6.3.5.3). Catalysed by phosphoribosylformylglycinamidine synthase: 17894024.
- 2-(Formamido)-N1-(5'-phosphoribosyl)acetamidine <=> Aminoimidazole ribotide. ATP + 2-(Formamido)-N1-(5'-phosphoribosyl)acetamidine <=> ADP + Orthophosphate + Aminoimidazole ribotide (R04208, EC 6.3.3.1). Catalysed by phosphoribosylformylglycinamidine cyclo-ligase: 17885281.
- 1-(5-Phospho-D-ribosyl)-5-amino-4-imidazolecarboxylate <=> Aminoimidazole ribotide. 1-(5-Phospho-D-ribosyl)-5-amino-4-imidazolecarboxylate <=> Aminoimidazole ribotide + CO2 (R04209, EC 4.1.1.21). Catalysed by phosphoribosylaminoimidazole carboxylase: 17887570.
- 1-(5-Phospho-D-ribosyl)-5-amino-4-imidazolecarboxylate <=> 1-(5'-Phosphoribosyl)-5-amino-4-(N-succinocarboxamide)-imidazole. ATP + 1-(5-Phospho-D-ribosyl)-5-amino-4-imidazolecarboxylate + L-Aspartate <=> ADP + Orthophosphate + 1-(5'-Phosphoribosyl)-5-amino-4-(N-succinocarboxamide)-imidazole (R04591, EC 6.3.2.6). Catalysed by phosphoribosylaminoimidazole-succinocarboxamide synthase: 17874361, 17874365, 17874385, 17890966, 17893407, 17893420.
- 1-(5'-Phosphoribosyl)-5-amino-4-(N-succinocarboxamide)-imidazole <=> 1-(5'-Phosphoribosyl)-5-amino-4-imidazolecarboxamide. 1-(5'-Phosphoribosyl)-5-amino-4-(N-succinocarboxamide)-imidazole <=> Fumarate + 1-(5'-Phosphoribosyl)-5-amino-4-imidazolecarboxamide (R04559, EC 4.3.2.2). Catalysed by adenylosuccinate lyase: 17877443.
- 1-(5'-Phosphoribosyl)-5-amino-4-imidazolecarboxamide <=> 1-(5'-Phosphoribosyl)-5-formamido-4-imidazolecarboxamide. 10-Formyltetrahydrofolate + 1-(5'-Phosphoribosyl)-5-amino-4-imidazolecarboxamide <=> Tetrahydrofolate + 1-(5'-Phosphoribosyl)-5-formamido-4-imidazolecarboxamide (R04560, EC 2.1.2.3). Catalysed by phosphoribosylaminoimidazolecarboxamide formyltransferase / IMP cyclohydrolase: 17888746.
- (2S,3S)-3-Hydroxy-2-methylbutanoyl-CoA <=> 2-Methylbut-2-enoyl-CoA. (2S,3S)-3-Hydroxy-2-methylbutanoyl-CoA <=> 2-Methylbut-2-enoyl-CoA + H2O (R04204, EC 4.2.1.17). Catalysed by enoyl-CoA hydratase: 17877578.
- (-)-Jasmonic acid <=> Methyl jasmonate. S-Adenosyl-L-methionine + (-)-Jasmonic acid <=> S-Adenosyl-L-homocysteine + Methyl jasmonate (R05759, EC 2.1.1.141). Catalysed by jasmonate O-methyltransferase: 17900475.
- Divinyl chlorophyllide a <=> Chlorophyllide. Divinyl chlorophyllide a + NADPH + H+ <=> Chlorophyllide + NADP+ (R06272, EC 1.3.1.75). Catalysed by divinyl chlorophyllide a 8-vinyl-reductase: 17883865.
- Chlorophyllide <=> Protochlorophyllide. Chlorophyllide + NADP+ <=> Protochlorophyllide + NADPH + H+ (R03845, EC 1.3.1.33). Catalysed by protochlorophyllide reductase: 17876907, 17878726, 17899665.
- Protochlorophyllide <=> Divinylprotochlorophyllide. Divinylprotochlorophyllide + NADPH + H+ <=> Protochlorophyllide + NADP+ (R06896, EC 1.3.1.75). Catalysed by divinyl chlorophyllide a 8-vinyl-reductase: 17883865.
- Chlorophyllide <=> Chlorophyll a. Chlorophyll a + H2O <=> Chlorophyllide + Phytol (R05618, EC 3.1.1.14). Catalysed by chlorophyllase: 17877061, 17898197.
- Chlorophyll a <=> Pheophytin a. Chlorophyll a + 2 H+ <=> Pheophytin a + Magnesium cation (R08584, EC 4.99.1.10). Catalysed by magnesium dechelatase: 17880941, 17882664, 17898091.
- Chlorophyllide <=> Chlorophyll a. Chlorophyllide + Phytyl diphosphate <=> Chlorophyll a + Diphosphate (R06284, EC 2.5.1.62). Catalysed by chlorophyll/bacteriochlorophyll a synthase: 17887345.
- Chlorophyllide <=> 7(1)-Hydroxychlorophyllide a. Chlorophyllide + Oxygen + NADPH + H+ <=> 7(1)-Hydroxychlorophyllide a + H2O + NADP+ (R08203, EC 1.14.13.122). Catalysed by chlorophyllide a oxygenase: 17900609.
- 7(1)-Hydroxychlorophyllide a <=> Chlorophyllide b. 7(1)-Hydroxychlorophyllide a + Oxygen + NADPH + H+ <=> Chlorophyllide b + 2 H2O + NADP+ (R08204, EC 1.14.13.122). Catalysed by chlorophyllide a oxygenase: 17900609.
- Chlorophyllide b <=> Chlorophyll b. Chlorophyllide b + Phytyl diphosphate <=> Chlorophyll b + Diphosphate (R09067, EC 2.5.1.62). Catalysed by chlorophyll/bacteriochlorophyll a synthase: 17887345.
- Chlorophyll b <=> 7(1)-Hydroxychlorophyll a. 7(1)-Hydroxychlorophyll a + NAD+ <=> Chlorophyll b + NADH + H+ (R09069, EC 1.1.1.294). Catalysed by chlorophyll(ide) b reductase: 17879926, 17884253, 17886399.
- 7(1)-Hydroxychlorophyll a <=> Chlorophyll a. 7(1)-Hydroxychlorophyll a + 2 Reduced ferredoxin + 2 H+ <=> Chlorophyll a + 2 Oxidized ferredoxin + H2O (R09071, EC 1.17.7.2). Catalysed by 7-hydroxymethyl chlorophyll a reductase: 17899769.
- Chlorophyll b <=> 7(1)-Hydroxychlorophyll a. 7(1)-Hydroxychlorophyll a + NADP+ <=> Chlorophyll b + NADPH + H+ (R09070, EC 1.1.1.294). Catalysed by chlorophyll(ide) b reductase: 17879926, 17884253, 17886399.
- Chlorophyllide b <=> Chlorophyll b. Chlorophyll b + H2O <=> Chlorophyllide b + Phytol (R09068, EC 3.1.1.14). Catalysed by chlorophyllase: 17877061, 17898197.
- 7(1)-Hydroxychlorophyllide a <=> Chlorophyllide b. 7(1)-Hydroxychlorophyllide a + NAD+ <=> Chlorophyllide b + NADH + H+ (R08914, EC 1.1.1.294). Catalysed by chlorophyll(ide) b reductase: 17879926, 17884253, 17886399.
- 7(1)-Hydroxychlorophyllide a <=> Chlorophyllide b. 7(1)-Hydroxychlorophyllide a + NADP+ <=> Chlorophyllide b + NADPH + H+ (R08915, EC 1.1.1.294). Catalysed by chlorophyll(ide) b reductase: 17879926, 17884253, 17886399.
- Chlorophyllide <=> Pheophorbide a. Chlorophyllide + 2 H+ <=> Pheophorbide a + Magnesium cation (R09033, EC 4.99.1.10). Catalysed by magnesium dechelatase: 17880941, 17882664, 17898091.
- Pheophorbide a <=> Red chlorophyll catabolite. Pheophorbide a + 2 Reduced ferredoxin + 2 H+ + Oxygen <=> Red chlorophyll catabolite + 2 Oxidized ferredoxin (R08921, EC 1.14.15.17). Catalysed by pheophorbide a oxygenase: 17886611.
- Pheophorbide a <=> Pyropheophorbide a. Pheophorbide a + H2O <=> Pyropheophorbide a + Methanol + CO2 (R08974, EC 3.1.1.82). Catalysed by pheophorbidase: 17879476.
- Bacteriochlorophyllide a <=> Geranylgeranyl bacteriochlorophyllide a. Geranylgeranyl diphosphate + Bacteriochlorophyllide a <=> Geranylgeranyl bacteriochlorophyllide a + Diphosphate (R11514, EC 2.5.1.133). Catalysed by chlorophyll/bacteriochlorophyll a synthase: 17887345.
- Divinyl chlorophyllide a <=> Divinylprotochlorophyllide. Divinyl chlorophyllide a + NADP+ <=> Divinylprotochlorophyllide + NADPH + H+ (R06286, EC 1.3.1.33). Catalysed by protochlorophyllide reductase: 17876907, 17878726, 17899665.
- (-)-Epiafzelechin <=> Pelargonidin. (-)-Epiafzelechin + 2 NADP+ <=> Pelargonidin + 2 NADPH + H+ (R06541, EC 1.3.1.77). Catalysed by anthocyanidin reductase: 17894009.
- (-)-Epicatechin <=> Cyanidin. (-)-Epicatechin + 2 NADP+ <=> Cyanidin + 2 NADPH + H+ (R06542, EC 1.3.1.77). Catalysed by anthocyanidin reductase: 17894009.
- Cyanidin <=> Leucocyanidin. Cyanidin + Succinate + CO2 + 2 H2O <=> Leucocyanidin + 2-Oxoglutarate + Oxygen + H+ (R05036, EC 1.14.20.4). Catalysed by anthocyanidin synthase: 17880425.
- Leucocyanidin <=> Taxifolin. Leucocyanidin + NADP+ <=> Taxifolin + NADPH + H+ (R03636, EC 1.1.1.219). Catalysed by bifunctional dihydroflavonol 4-reductase/flavanone 4-reductase: 17877190.
- Leucocyanidin <=> Taxifolin. Leucocyanidin + 2-Oxoglutarate + Oxygen <=> Taxifolin + Succinate + CO2 + H2O (R05723, EC 1.14.20.4). Catalysed by anthocyanidin synthase: 17880425.
- Cyanidin 3-O-(6-O-p-coumaroyl)glucoside <=> Cyanidin 3-O-(6-O-p-coumaroyl)glucoside-5-O-glucoside. Cyanidin 3-O-(6-O-p-coumaroyl)glucoside + UDP-glucose <=> Cyanidin 3-O-(6-O-p-coumaroyl)glucoside-5-O-glucoside + UDP (R06547, EC 2.4.1.298). Catalysed by anthocyanidin 3-O-glucoside 5-O-glucosyltransferase: 17880057.
- (-)-Epigallocatechin <=> Delphinidin. (-)-Epigallocatechin + 2 NADP+ <=> Delphinidin + 2 NADPH + H+ (R06543, EC 1.3.1.77). Catalysed by anthocyanidin reductase: 17894009.
- Delphinidin <=> Leucodelphinidin. Delphinidin + Succinate + CO2 + 2 H2O <=> Leucodelphinidin + 2-Oxoglutarate + Oxygen + H+ (R05037, EC 1.14.20.4). Catalysed by anthocyanidin synthase: 17880425.
- Leucodelphinidin <=> Dihydromyricetin. Leucodelphinidin + NADP+ <=> Dihydromyricetin + NADPH + H+ (R05038, EC 1.1.1.219). Catalysed by bifunctional dihydroflavonol 4-reductase/flavanone 4-reductase: 17877190.
- Delphinidin 3-O-glucoside <=> Delphinidin 3,5-diglucoside. Delphinidin 3-O-glucoside + UDP-glucose <=> Delphinidin 3,5-diglucoside + UDP (R07911, EC 2.4.1.298). Catalysed by anthocyanidin 3-O-glucoside 5-O-glucosyltransferase: 17880057.
- Lathosterol <=> 7-Dehydrocholesterol. Lathosterol + 2 Ferrocytochrome b5 + Oxygen + 2 H+ <=> 7-Dehydrocholesterol + 2 Ferricytochrome b5 + 2 H2O (R07215, EC 1.14.19.20). Catalysed by Delta7-sterol 5-desaturase: 111831373, 17892493.
- 1,7-Dimethylxanthine <=> 1,7-Dimethyluric acid. 1,7-Dimethylxanthine + Oxygen + H2O <=> 1,7-Dimethyluric acid + Hydrogen peroxide (R07977, EC 1.17.3.2). Catalysed by xanthine dehydrogenase/oxidase: 17877660.
- Primary fluorescent chlorophyll catabolite <=> Red chlorophyll catabolite. Primary fluorescent chlorophyll catabolite + 2 Oxidized ferredoxin <=> Red chlorophyll catabolite + 2 Reduced ferredoxin + 2 H+ (R09032, EC 1.3.7.12). Catalysed by red chlorophyll catabolite reductase: 111828541.
- Long-chain aldehyde <=> Alkane. Long-chain aldehyde <=> Alkane + CO (R09466, EC 4.1.99.5). Catalysed by aldehyde decarbonylase: 17876045, 17890234, 17899648, 17900261, 17900889.
- Alkane <=> Secondary alcohol (R09467). Catalysed by midchain alkane hydroxylase: 17894995, 17895482, 17895978.
- Secondary alcohol <=> Ketone (R09468). Catalysed by midchain alkane hydroxylase: 17894995, 17895482, 17895978.
- (2E,6E)-Farnesol <=> trans,trans-Farnesyl phosphate. (2E,6E)-Farnesol + CTP <=> trans,trans-Farnesyl phosphate + CDP (R09849, EC 2.7.1.216). Catalysed by farnesol kinase: 17875624, 17886534.
- (+)-Secoisolariciresinol <=> (-)-Lariciresinol. (+)-Secoisolariciresinol + NADP+ <=> (-)-Lariciresinol + NADPH + H+ (R10228, EC 1.23.1.4). Catalysed by pinoresinol/lariciresinol reductase: 17878264, 17898640, 17899710.
- (-)-Lariciresinol <=> (-)-Pinoresinol. (-)-Lariciresinol + NADP+ <=> (-)-Pinoresinol + NADPH + H+ (R10227, EC 1.23.1.3). Catalysed by pinoresinol/lariciresinol reductase: 17878264, 17898640, 17899710.
- (2E,6E)-Farnesol <=> 2-trans,6-trans-Farnesal. (2E,6E)-Farnesol + NAD+ <=> 2-trans,6-trans-Farnesal + NADH + H+ (R10412, EC 1.1.1.354). Catalysed by NAD+-dependent farnesol dehydrogenase: 17878851.
- Very-long-chain (3R)-3-hydroxyacyl-CoA <=> Very-long-chain 3-oxoacyl-CoA. Very-long-chain (3R)-3-hydroxyacyl-CoA + NADP+ <=> Very-long-chain 3-oxoacyl-CoA + NADPH + H+ (R10826, EC 1.1.1.330). Catalysed by 17beta-estradiol 17-dehydrogenase / very-long-chain 3-oxoacyl-CoA reductase: 17894247, 17897761.
- Very-long-chain (3R)-3-hydroxyacyl-CoA <=> Very-long-chain trans-2,3-dehydroacyl-CoA. Very-long-chain (3R)-3-hydroxyacyl-CoA <=> Very-long-chain trans-2,3-dehydroacyl-CoA + H2O (R10827, EC 4.2.1.134). Catalysed by very-long-chain (3R)-3-hydroxyacyl-CoA dehydratase: 17876617, 17881691.
- Very-long-chain trans-2,3-dehydroacyl-CoA <=> Very-long-chain acyl-CoA. Very-long-chain acyl-CoA + NADP+ <=> Very-long-chain trans-2,3-dehydroacyl-CoA + NADPH + H+ (R10828, EC 1.3.1.93). Catalysed by very-long-chain enoyl-CoA reductase: 17884738.
- Bacteriochlorophyll a <=> Geranylgeranyl bacteriochlorophyllide a. Bacteriochlorophyll a + 3 NADP+ <=> Geranylgeranyl bacteriochlorophyllide a + 3 NADPH + 3 H+ (R11226, EC 1.3.1.111). Catalysed by geranylgeranyl diphosphate/geranylgeranyl-bacteriochlorophyllide a reductase: 17894023.
- 9-Hydroxy-12-oxo-10(E),15(Z)-octadecadienoic acid <=> 9-Hydroxy-12-oxo-15(Z)-octadecenoic acid. 9-Hydroxy-12-oxo-10(E),15(Z)-octadecadienoic acid + NADPH + H+ <=> 9-Hydroxy-12-oxo-15(Z)-octadecenoic acid + NADP+ (R12141, EC 1.3.1.-). Catalysed by chloroplastic oxoene reductase: 17880355.
- Links (11R)-Carlactonoic acid and (11R)-Methyl carlactonoate. (11R)-Carlactonoic acid + S-Adenosyl-L-methionine <=> (11R)-Methyl carlactonoate + S-Adenosyl-L-homocysteine (R13561, EC 2.1.1.-). Catalysed by carlactonoate methyltransferase: 17878183.
- Links (11R)-Methyl carlactonoate and (11R)-Hydroxymethyl carlactonoate. (11R)-Methyl carlactonoate + 2-Oxoglutarate + Oxygen <=> (11R)-Hydroxymethyl carlactonoate + Succinate + CO2 (R13562, EC 1.14.11.-). Catalysed by methylcarlactonoate oxidoreductase: 17892168.
- Links Sinigrin and N-(Sulfonatooxy)prop-2-enimidothioate. Sinigrin + H2O <=> N-(Sulfonatooxy)prop-2-enimidothioate + D-Glucose (R13778, EC 3.2.1.147). Catalysed by myrosinase: 17877485, 17883969, 17894799, 17899749.
- Links Indolyl-N-(sulfonatooxy)methanimidothioate and 3-Indoleacetonitrile. Indolyl-N-(sulfonatooxy)methanimidothioate <=> 3-Indoleacetonitrile + Sulfate + Sulfur (R13794). Catalysed by thiohydroximate-O-sulfate sulfate/sulfur-lyase (nitrile-forming): 17875885, 17891128, 17893216.
- UDP-glucose <=> D-Glucose 1-phosphate. UDP-glucose + H2O <=> UMP + D-Glucose 1-phosphate (R00287, EC 3.6.1.9). Catalysed by ectonucleotide pyrophosphatase/phosphodiesterase family member 1/3: 111829591.
- UDP-glucose <=> D-Glucose 1-phosphate. UTP + D-Glucose 1-phosphate <=> Diphosphate + UDP-glucose (R00289, EC 2.7.7.64, 2.7.7.9). Catalysed by UTP--glucose-1-phosphate uridylyltransferase: 17881906, 17892200; UDP-sugar pyrophosphorylase: 17875462.
- UDP-glucose <=> Amylose. UDP-glucose + Amylose <=> UDP + Amylose (R00292, EC 2.4.1.242). Catalysed by granule-bound starch synthase: 17898386.
- D-Fructose <=> D-Fructose 6-phosphate. ATP + D-Fructose <=> ADP + D-Fructose 6-phosphate (R00760, EC 2.7.1.1, 2.7.1.4). Catalysed by hexokinase: 17880070, 17880873, 17891119, 17891428, 17897056, 17899502; fructokinase: 17876236, 17884171, 17885396, 17890542, 17894575, 17899361.
- UDP-glucose <=> Sucrose 6'-phosphate. UDP-glucose + D-Fructose 6-phosphate <=> UDP + Sucrose 6'-phosphate (R00766, EC 2.4.1.14). Catalysed by sucrose-phosphate synthase: 111829932, 17881554, 17884088, 17900430.
- Sucrose 6'-phosphate <=> Sucrose. Sucrose 6'-phosphate + H2O <=> Sucrose + Orthophosphate (R00805, EC 3.1.3.24). Catalysed by sucrose-6-phosphatase: 17885437, 17885460, 17888311, 17897904.
- Sucrose <=> D-Fructose. Sucrose + H2O <=> D-Fructose + D-Glucose (R00801, EC 3.2.1.20, 3.2.1.26). Catalysed by alpha-glucosidase: 17881244; beta-fructofuranosidase: 17882417, 17884803, 17889112, 17891077, 17893479, 17894165, 17896404, 17897718, 17898745; beta-fructofuranosidase: 17880969, 17881185, 17882101, 17892034, 17893542, 17896565, 17896578, 17897606, 17898111.
- Sucrose <=> UDP-glucose. UDP-glucose + D-Fructose <=> UDP + Sucrose (R00806, EC 2.4.1.13). Catalysed by sucrose synthase: 17877054, 17877643, 17881746, 17882355, 17887544, 17895033.
- UDP-glucose <=> alpha,alpha'-Trehalose 6-phosphate. UDP-glucose + alpha-D-Glucose 6-phosphate <=> UDP + alpha,alpha'-Trehalose 6-phosphate (R02737, EC 2.4.1.15). Catalysed by trehalose 6-phosphate synthase/phosphatase: 17877484, 17880785, 17893963, 17894060, 17894159, 17894407, 17896320, 17898231, 17900376, 17900902.
- alpha,alpha'-Trehalose 6-phosphate <=> alpha,alpha-Trehalose. alpha,alpha'-Trehalose 6-phosphate + H2O <=> alpha,alpha-Trehalose + Orthophosphate (R02778, EC 3.1.3.12). Catalysed by trehalose 6-phosphate phosphatase: 17875264, 17875626, 17877750, 17878992, 17883278, 17884555, 17887614, 17894292, 17896870, 17900751; trehalose 6-phosphate synthase/phosphatase: 17877484, 17880785, 17893963, 17894060, 17894159, 17894407, 17896320, 17898231, 17900376, 17900902.
- Links UDP-glucose and UDP-6-sulfoquinovose. UDP-glucose + Sulfite <=> UDP-6-sulfoquinovose + H2O (R05775, EC 3.13.1.1). Catalysed by UDP-sulfoquinovose synthase: 17878819.
- (S)-3-Methyl-2-oxopentanoic acid + Enzyme N6-(lipoyl)lysine <=> [Dihydrolipoyllysine-residue (2-methylpropanoyl)transferase] S-(2-methylbutanoyl)dihydrolipoyllysine + CO2 (R04225, EC 1.2.4.4). Catalysed by 2-oxoisovalerate dehydrogenase E1 component subunit alpha: 17883697, 17896714; 2-oxoisovalerate dehydrogenase E1 component subunit beta: 17899006.
- Prephytoene diphosphate <=> all-trans-Phytoene + Diphosphate (R07270, EC 2.5.1.32). Catalysed by 15-cis-phytoene synthase: 17884004.
- Episterol + 2 Ferrocytochrome b5 + Oxygen + 2 H+ <=> 5,7,24(28)-Ergostatrienol + 2 Ferricytochrome b5 + 2 H2O (R07505). Catalysed by Delta7-sterol 5-desaturase: 111831373, 17892493.
- Enzyme N6-(dihydrolipoyl)lysine + NAD+ <=> Enzyme N6-(lipoyl)lysine + NADH + H+ (R07618, EC 1.8.1.4). Catalysed by dihydrolipoyl dehydrogenase: 17880512, 17890612, 17893862, 17899685.
- S-(Hydroxyphenylacetothiohydroximoyl)-L-cysteine + H2O <=> p-Hydroxyphenylacetothiohydroximate + Pyruvate + Ammonia (R08660, EC 4.4.1.-). Catalysed by S-alkyl-thiohydroximate lyase SUR1: 17893781.
- p-Hydroxybenzyldesulphoglucosinolate + 3'-Phosphoadenylyl sulfate <=> Sinalbin + Adenosine 3',5'-bisphosphate (R08662, EC 2.8.2.-). Catalysed by aromatic desulfoglucosinolate sulfotransferase: 17894300.
- (E)-4-Hydroxyphenylacetaldehyde oxime + L-Cysteine + NADPH + Oxygen + H+ <=> S-(Hydroxyphenylacetothiohydroximoyl)-L-cysteine + NADP+ + 2 H2O (R10672, EC 1.14.14.45). Catalysed by aromatic aldoxime N-monooxygenase: 17879907.

Other genes on the map:
- 17878315: pyruvate, phosphate dikinase 1, chloroplastic isoform X2 [K01006; EC 2.7.9.1]
- 17875390: pyruvate decarboxylase 2 [K01568; EC 4.1.1.1]
- 17880643: pyruvate decarboxylase 1 [K01568; EC 4.1.1.1]
- 17882212: pyruvate decarboxylase 4 [K01568; EC 4.1.1.1]
- 17890044: N-carbamoylputrescine amidase [K12251; EC 3.5.1.53]
- 17887672: cytochrome P450 734A1 [K15639; EC 1.14.-.-]
- 17889242: cytochrome P450 711A1 [K20771; EC 1.14.-.-]
- 17894434: flavin-containing monooxygenase FMO GS-OX2 isoform X2 [K22324; EC 1.14.13.237]
- 17895404: flavin-containing monooxygenase FMO GS-OX3 [K22324; EC 1.14.13.237]
- 17898033: flavin-containing monooxygenase FMO GS-OX5 [K22324; EC 1.14.13.237]
- 17900728: flavin-containing monooxygenase FMO GS-OX5 [K22324; EC 1.14.13.237]
- 111830062: 2-oxoglutarate-dependent dioxygenase [K29295; EC 1.14.11.-]

Modules complete in this genome:
- Lysine biosynthesis, DAP aminotransferase pathway, aspartate => lysine (M00527)
- Tocopherol/tocotorienol biosynthesis, homogentisate + phytyl/geranylgeranyl-PP => tocopherol/tocotorienol (M00112)
- Jasmonic acid biosynthesis (M00113)
- Valine/isoleucine biosynthesis, pyruvate => valine / 2-oxobutanoate => isoleucine (M00019)
- Cysteine biosynthesis, serine => cysteine (M00021)
- Shikimate pathway, phosphoenolpyruvate + erythrose-4P => chorismate (M00022)
- Tryptophan biosynthesis, chorismate => tryptophan (M00023)
- Riboflavin biosynthesis, plants and bacteria, GTP => riboflavin/FMN/FAD (M00125)
- Ethylene biosynthesis, methionine => ethylene (M00368)
- C10-C20 isoprenoid biosynthesis, bacteria (M00364)
- C10-C20 isoprenoid biosynthesis, plants (M00366)
- Histidine biosynthesis, PRPP => histidine (M00026)
- Glucosinolate biosynthesis, tryptophan => glucobrassicin (M00370)
- Tyrosine biosynthesis, chorismate => arogenate => tyrosine (M00040)
- Flavonoid biosynthesis, naringenin => pelargonidin (M00138)
- Monolignol biosynthesis, phenylalanine/tyrosine => monolignol (M00039)
- Glyoxylate cycle (M00012)
- Abscisic acid biosynthesis, plants, 9'-cis-neoxanthin/9-cis-violaxanthin => abscisic acid (M00372)
- Ascorbate biosynthesis, plants, fructose-6P => ascorbate (M00114)
- Threonine biosynthesis, aspartate => homoserine => threonine (M00018)
- Heme biosynthesis, plants and bacteria, glutamate => heme (M00121)
- C5 isoprenoid biosynthesis, mevalonate pathway (M00095)
- C5 isoprenoid biosynthesis, non-mevalonate pathway (M00096)
- Lycopene biosynthesis, geranylgeranyl-PP => lycopene (M00097)
- Photorespiration (M00532)
- Leucine biosynthesis, 2-oxoisovalerate => 2-oxoisocaproate (M00432)
- Phenylalanine biosynthesis, chorismate => arogenate => phenylalanine (M00910)
- Gibberellin A12 biosynthesis, plants, GAPP => GA12 (M00927)
- Phytosterol biosynthesis, squalene 2,3-epoxide => campesterol/sitosterol (M00917)
- Phylloquinone biosynthesis, chorismate (+ phytyl-PP) => phylloquinol (M00932)
- Plastoquinone biosynthesis, homogentisate + solanesyl-PP => plastoquinol (M00933)
- Gibberellin A4/A1 biosynthesis, plants, GA12/GA53 => GA4/GA1 (M00928)
- Lutein biosynthesis, plants, lycopene => lutein (M01040)
- Xanthophyll cycle (M01046)
- Zeaxanthin biosynthesis, lycopene => beta-carotene => zeaxanthin (M01045)

Related pathways:
- Glycolysis / Gluconeogenesis; Citrate cycle (TCA cycle); Pentose phosphate pathway; Ascorbate and aldarate metabolism; Cutin, suberine and wax biosynthesis; Steroid biosynthesis; Ubiquinone and other terpenoid-quinone biosynthesis; Arginine biosynthesis; Purine metabolism; Caffeine metabolism; Alanine, aspartate and glutamate metabolism; Glycine, serine and threonine metabolism; Monobactam biosynthesis; Cysteine and methionine metabolism; Valine, leucine and isoleucine degradation; Valine, leucine and isoleucine biosynthesis; Lysine biosynthesis; Histidine metabolism; Tryptophan metabolism; Phenylalanine, tyrosine and tryptophan biosynthesis; Phosphonate and phosphinate metabolism; Cyanoamino acid metabolism; Starch and sucrose metabolism; Glycerophospholipid metabolism; alpha-Linolenic acid metabolism; Glyoxylate and dicarboxylate metabolism; Butanoate metabolism; Riboflavin metabolism; Pantothenate and CoA biosynthesis; Porphyrin metabolism; Terpenoid backbone biosynthesis; Indole alkaloid biosynthesis; Monoterpenoid biosynthesis; Diterpenoid biosynthesis; Brassinosteroid biosynthesis; Carotenoid biosynthesis; Zeatin biosynthesis; Sesquiterpenoid and triterpenoid biosynthesis; Phenylpropanoid biosynthesis; Flavonoid biosynthesis; Anthocyanin biosynthesis; Flavone and flavonol biosynthesis; Stilbenoid, diarylheptanoid and gingerol biosynthesis; Isoquinoline alkaloid biosynthesis; Tropane, piperidine and pyridine alkaloid biosynthesis; Betalain biosynthesis; Glucosinolate biosynthesis; Biosynthesis of various plant secondary metabolites
